A KEGG organism pathway
Organism: Haloarcula marismortui ATCC 43049 (Prokaryotes > Archaea > Methanobacteriota > Haloarcula)
The steps and any description are KEGG's general ones. This genome's genes are matched to them by orthology.

Reactions
* L-Selenocysteine => L-Alanine + Hydrogen selenide. L-Selenocysteine + Reduced acceptor <=> Hydrogen selenide + L-Alanine + Acceptor (R03599, EC 4.4.1.16). Catalysed by cysteine desulfurase / selenocysteine lyase: csd1 (rrnAC3104), csd2 (rrnAC2248).
* Hydrogen selenide => Selenophosphoric acid. ATP + Hydrogen selenide + H2O <=> AMP + Selenophosphoric acid + Orthophosphate (R03595, EC 2.7.9.3). Catalysed by selenide, water dikinase: selD (pNG7239).
* Se-Methyl-L-selenocysteine => Methaneselenol. Se-Methyl-L-selenocysteine + H2O <=> Pyruvate + Ammonia + Methaneselenol (R09366, EC 4.4.1.1). Catalysed by cystathionine gamma-lyase: metB (rrnAC2414).
* L-Selenocysteine => L-Selenocystathionine. O-Phosphorylhomoserine + L-Selenocysteine <=> L-Selenocystathionine + Orthophosphate (R04944, EC 2.5.1.48). Catalysed by cystathionine gamma-synthase: metB.
* Selenohomocysteine => L-Selenomethionine. Selenohomocysteine + 5-Methyltetrahydropteroyltri-L-glutamate <=> L-Selenomethionine + Tetrahydropteroyltri-L-glutamate (R09365, EC 2.1.1.14). Catalysed by 5-methyltetrahydropteroyltriglutamate--homocysteine methyltransferase: metE (rrnAC0254), rrnAC0255.
* L-Selenomethionine => Methaneselenol. L-Selenomethionine + H2O <=> Methaneselenol + Ammonia + 2-Oxobutanoate (R04770, EC 4.4.1.1). Catalysed by cystathionine gamma-lyase: metB.
* L-Selenomethionine => Selenomethionyl-tRNA(Met). ATP + L-Selenomethionine + tRNA(Met) <=> AMP + Diphosphate + Selenomethionyl-tRNA(Met) (R04773, EC 6.1.1.10). Catalysed by methionyl-tRNA synthetase: metS (rrnAC1800).
* L-Selenocysteine => L-Selenocystathionine. O-Succinyl-L-homoserine + L-Selenocysteine <=> L-Selenocystathionine + Succinate (R04946, EC 2.5.1.48). Catalysed by cystathionine gamma-synthase: metB.
* Selenite => Hydrogen selenide. Hydrogen selenide + 3 NADP+ + 3 H2O <=> Selenite + 3 NADPH + 5 H+ (R03596, EC 1.8.1.9). Catalysed by thioredoxin reductase (NADPH): trxB3 (rrnAC1129), trxB1 (pNG7078), trxB2 (rrnAC1470).
* Methylselenic acid => Methaneselenol. 2 NADPH + 2 H+ + Methylselenic acid <=> 2 NADP+ + 2 H2O + Methaneselenol (R09372, EC 1.8.1.9). Catalysed by thioredoxin reductase (NADPH): trxB3, trxB1, trxB2.

Name of this pathway: Selenocompound metabolism - Haloarcula marismortui ATCC 43049
KEGG pathway hma00450
Class: Metabolism > Metabolism of other amino acids
